One subsystem of Gut microbiome atlas model msp_0243, a genome-scale metabolic model of [Clostridium] sp. CAG:253 (metagenomic species pangenome msp_0243): 3 reactions.
The model file names no subsystems; reactions are grouped by the subsystem or pathway that their identifiers have in BiGG, VMH, KEGG or MetaCyc, so a group may be only a fragment of its pathway.

1. Indole-3-acetaldehyde:NAD+ oxidoreductase, EC 1.2.1.3
   H2O + NAD + Indoleacetaldehyde => NADH + 2 H+ + Indoleacetate  (cytosol)

2. 3-Indoleacetonitrile aminohydrolase, EC 3.5.5.1
   2 H2O + 3-Indoleacetonitrile <=> NH3 + Indoleacetate  (cytosol)

3. 5-Hydroxyindoleacetaldehyde:NAD+ oxidoreductase, EC 1.2.1.3
   H2O + NAD + 5-Hydroxyindoleacetaldehyde => NADH + 2 H+ + 5-Hydroxyindoleacetate  (cytosol)

Subsystem: Tryptophan metabolism